Benzoxazinoid biosynthesis in Bordetella bronchiseptica 253
Subsystem of Path2Models BMID000000142788, a genome-scale metabolic model of Bordetella bronchiseptica 253. It holds 1 reaction and 1 gene.
The model assigns no subsystems; reactions are grouped by the KEGG pathway of their KEGG reaction, so a group may be only a fragment of its pathway. Arrows are two-way because the pipeline did not curate directions.

- indole + D-glyceraldehyde 3-phosphate ⇌ (1S,2R)-1-C-(indol-3-yl)glycerol 3-phosphate(2-) in the intracellular. (1S,2R)-1-C-(indol-3-yl)glycerol 3-phosphate D-glyceraldehyde-3-phosphate-lyase (EC 4.1.2.8, 4.2.1.20), encoded by BN112_4642. KEGG R02340.